Transport reactions in Homo sapiens (part 3 of 20)
Subsystem of blankName (saracardoso/Metabolic_Models), a genome-scale metabolic model of Homo sapiens. It holds 4034 reactions and 586 genes.

- 2 chloride [extracellular] + oxalate [cytosol] -> 2 chloride [cytosol] + oxalate [extracellular]. MAR06531, encoded by SLC26A6.
- oxalate [cytosol] + Pi [mitochondria] -> oxalate [mitochondria] + Pi [cytosol]. MAR06331, encoded by SLC25A10. PMID 14598172, 10585886, 4424886, 4441366, 5099217, 8329439.
- sulfate [cytosol] + quinolinate [extracellular] <-> quinolinate [cytosol] + sulfate [extracellular]. Transport of Quinolinic Acid, encoded by SLC22A6.
- 2 H+ [extracellular] + sulfate [extracellular] -> 2 H+ [cytosol] + sulfate [cytosol]. MAR09590, encoded by SLC26A1 or SLC26A2.
- folate [extracellular] + sulfate [cytosol] -> folate [cytosol] + sulfate [extracellular]. Folate Transport by Oats, encoded by SLC22A7 or SLC22A8 or SLC22A11. Closed in the default model.
- methylmalonate [cytosol] + sulfate [extracellular] -> sulfate [cytosol] + methylmalonate [extracellular]. Transport of Methylmalonate, Antiport with Sulphate, no gene assigned. PMID 18213522. Closed in the default model.
- malate [peroxisome] <-> malate [cytosol]. Transport Reaction for Malate, no gene assigned. PMID 17173541.
- malate [extracellular] <-> malate [cytosol]. Transport of L-Malate, no gene assigned.
- HCO3- [cytosol] + Na+ [cytosol] -> HCO3- [extracellular] + Na+ [extracellular]. MAR05432, encoded by SLC4A7.
- HCO3- [cytosol] + 2 Na+ [cytosol] -> HCO3- [extracellular] + 2 Na+ [extracellular]. MAR05448, encoded by SLC4A4 or SLC4A5. PMID 14722772. Closed in the default model.
- GSH [cytosol] + HCO3- [cytosol] + sulfotaurolithocholate [extracellular] -> GSH [extracellular] + HCO3- [extracellular] + sulfotaurolithocholate [cytosol]. MAR06067, encoded by SLCO1A2 and SLCO1B3. PMID 11076394, 11076396, 14579113. Closed in the default model.
- ATP [cytosol] + H2O [cytosol] + sulfotaurolithocholate [cytosol] -> ADP [cytosol] + H+ [cytosol] + Pi [cytosol] + sulfotaurolithocholate [extracellular]. MAR06392, encoded by ABCC1. PMID 17404808.
- glutathionyl-leukotriene C4 [cytosol] + HCO3- [cytosol] + sulfotaurolithocholate [extracellular] -> glutathionyl-leukotriene C4 [extracellular] + HCO3- [extracellular] + sulfotaurolithocholate [cytosol]. MAR06089, encoded by SLCO1A2 and SLCO1B3. PMID 11076394, 11076396, 14579113. Closed in the default model.
- HCO3- [cytosol] + S-glutathionyl-2-4-dinitrobenzene [cytosol] + sulfotaurolithocholate [extracellular] -> HCO3- [extracellular] + S-glutathionyl-2-4-dinitrobenzene [extracellular] + sulfotaurolithocholate [cytosol]. MAR06090, encoded by SLCO1A2 and SLCO1B3. PMID 11076394, 11076396, 14579113. Closed in the default model.
- HCO3- [cytosol] + S-glutathionyl-ethacrynic acid [cytosol] + sulfotaurolithocholate [extracellular] -> HCO3- [extracellular] + S-glutathionyl-ethacrynic acid [extracellular] + sulfotaurolithocholate [cytosol]. MAR06091, encoded by SLCO1A2 and SLCO1B3. PMID 11076394, 11076396, 14579113. Closed in the default model.
- Na+ [extracellular] + sulfotaurolithocholate [extracellular] -> Na+ [cytosol] + sulfotaurolithocholate [cytosol]. MAR09621, encoded by SLC10A6.
- glutathionyl-leukotriene C4 [cytosol] + HCO3- [cytosol] + lithocholate [extracellular] -> glutathionyl-leukotriene C4 [extracellular] + HCO3- [extracellular] + lithocholate [cytosol]. MAR06068, encoded by SLCO1A2 and SLCO1B3. PMID 11076394, 11076396, 14579113. Closed in the default model.
- ATP [cytosol] + H2O [cytosol] + lithocholate [cytosol] -> ADP [cytosol] + H+ [cytosol] + lithocholate [extracellular] + Pi [cytosol]. Transport of Lithocholate, Active Transport (EC 6.3.2.11), encoded by ABCB11 or ABCC3 or ABCC11. PMID 19498215. Closed in the default model.
- HCO3- [cytosol] + lithocholate [extracellular] + S-glutathionyl-2-4-dinitrobenzene [cytosol] -> HCO3- [extracellular] + lithocholate [cytosol] + S-glutathionyl-2-4-dinitrobenzene [extracellular]. MAR06069, encoded by SLCO1A2 and SLCO1B3. PMID 11076394, 11076396, 14579113. Closed in the default model.
- lithocholate [cytosol] + Na+ [cytosol] -> lithocholate [extracellular] + Na+ [extracellular]. Transport of Lithocholate, Sodium Symport, encoded by SLC10A1. PMID 19498215. Closed in the default model.
- HCO3- [cytosol] + lithocholate [extracellular] + S-glutathionyl-ethacrynic acid [cytosol] -> HCO3- [extracellular] + lithocholate [cytosol] + S-glutathionyl-ethacrynic acid [extracellular]. MAR06070, encoded by SLCO1A2 and SLCO1B3. PMID 11076394, 11076396, 14579113. Closed in the default model.
- glutathionyl-leukotriene C4 [cytosol] + HCO3- [cytosol] + taurolithocholate [extracellular] -> glutathionyl-leukotriene C4 [extracellular] + HCO3- [extracellular] + taurolithocholate [cytosol]. MAR06071, encoded by SLCO1A2 and SLCO1B3. PMID 11076394, 11076396, 14579113. Closed in the default model.
- taurolithocholate [cytosol] -> taurolithocholate [peroxisome]. Transprot of Taurolithocholate, Peroxisomal, no gene assigned. Closed in the default model.
- HCO3- [cytosol] + S-glutathionyl-2-4-dinitrobenzene [cytosol] + taurolithocholate [extracellular] -> HCO3- [extracellular] + S-glutathionyl-2-4-dinitrobenzene [extracellular] + taurolithocholate [cytosol]. MAR06072, encoded by SLCO1A2 and SLCO1B3. PMID 11076394, 11076396, 14579113. Closed in the default model.
- HCO3- [cytosol] + S-glutathionyl-ethacrynic acid [cytosol] + taurolithocholate [extracellular] -> HCO3- [extracellular] + S-glutathionyl-ethacrynic acid [extracellular] + taurolithocholate [cytosol]. MAR06073, encoded by SLCO1A2 and SLCO1B3. PMID 11076394, 11076396, 14579113. Closed in the default model.
- glutathionyl-leukotriene C4 [cytosol] + glycolithocholate [extracellular] + HCO3- [cytosol] -> glutathionyl-leukotriene C4 [extracellular] + glycolithocholate [cytosol] + HCO3- [extracellular]. MAR06074, encoded by SLCO1A2 and SLCO1B3. PMID 11076394, 11076396, 14579113. Closed in the default model.
- glycolithocholate [extracellular] + HCO3- [cytosol] + S-glutathionyl-2-4-dinitrobenzene [cytosol] -> glycolithocholate [cytosol] + HCO3- [extracellular] + S-glutathionyl-2-4-dinitrobenzene [extracellular]. MAR06075, encoded by SLCO1A2 and SLCO1B3. PMID 11076394, 11076396, 14579113. Closed in the default model.
- glycolithocholate [extracellular] + HCO3- [cytosol] + S-glutathionyl-ethacrynic acid [cytosol] -> glycolithocholate [cytosol] + HCO3- [extracellular] + S-glutathionyl-ethacrynic acid [extracellular]. MAR06076, encoded by SLCO1A2 and SLCO1B3. PMID 11076394, 11076396, 14579113. Closed in the default model.
- glutathionyl-leukotriene C4 [cytosol] + HCO3- [cytosol] + tauroursodeoxycholate [extracellular] -> glutathionyl-leukotriene C4 [extracellular] + HCO3- [extracellular] + tauroursodeoxycholate [cytosol]. MAR06080, encoded by SLCO1A2 and SLCO1B3. PMID 11076394, 11076396, 14579113. Closed in the default model.
- HCO3- [cytosol] + S-glutathionyl-2-4-dinitrobenzene [cytosol] + tauroursodeoxycholate [extracellular] -> HCO3- [extracellular] + S-glutathionyl-2-4-dinitrobenzene [extracellular] + tauroursodeoxycholate [cytosol]. MAR06081, encoded by SLCO1A2 and SLCO1B3. PMID 11076394, 11076396, 14579113. Closed in the default model.
- HCO3- [cytosol] + S-glutathionyl-ethacrynic acid [cytosol] + tauroursodeoxycholate [extracellular] -> HCO3- [extracellular] + S-glutathionyl-ethacrynic acid [extracellular] + tauroursodeoxycholate [cytosol]. MAR06082, encoded by SLCO1A2 and SLCO1B3. PMID 11076394, 11076396, 14579113. Closed in the default model.
- glutathionyl-leukotriene C4 [cytosol] + glycoursodeoxycholate [extracellular] + HCO3- [cytosol] -> glutathionyl-leukotriene C4 [extracellular] + glycoursodeoxycholate [cytosol] + HCO3- [extracellular]. MAR06083, encoded by SLCO1A2 and SLCO1B3. PMID 11076394, 11076396, 14579113. Closed in the default model.
- glycoursodeoxycholate [extracellular] + HCO3- [cytosol] + S-glutathionyl-2-4-dinitrobenzene [cytosol] -> glycoursodeoxycholate [cytosol] + HCO3- [extracellular] + S-glutathionyl-2-4-dinitrobenzene [extracellular]. MAR06084, encoded by SLCO1A2 and SLCO1B3. PMID 11076394, 11076396, 14579113. Closed in the default model.
- glycoursodeoxycholate [extracellular] + HCO3- [cytosol] + S-glutathionyl-ethacrynic acid [cytosol] -> glycoursodeoxycholate [cytosol] + HCO3- [extracellular] + S-glutathionyl-ethacrynic acid [extracellular]. MAR06085, encoded by SLCO1A2 and SLCO1B3. PMID 11076394, 11076396, 14579113. Closed in the default model.
- glutathionyl-leukotriene C4 [cytosol] + HCO3- [cytosol] + sulfoglycolithocholate [extracellular] -> glutathionyl-leukotriene C4 [extracellular] + HCO3- [extracellular] + sulfoglycolithocholate [cytosol]. MAR06086, encoded by SLCO1A2 and SLCO1B3. PMID 11076394, 11076396, 14579113. Closed in the default model.
- HCO3- [cytosol] + S-glutathionyl-2-4-dinitrobenzene [cytosol] + sulfoglycolithocholate [extracellular] -> HCO3- [extracellular] + S-glutathionyl-2-4-dinitrobenzene [extracellular] + sulfoglycolithocholate [cytosol]. MAR06087, encoded by SLCO1A2 and SLCO1B3. PMID 11076394, 11076396, 14579113. Closed in the default model.
- HCO3- [cytosol] + S-glutathionyl-ethacrynic acid [cytosol] + sulfoglycolithocholate [extracellular] -> HCO3- [extracellular] + S-glutathionyl-ethacrynic acid [extracellular] + sulfoglycolithocholate [cytosol]. MAR06088, encoded by SLCO1A2 and SLCO1B3. PMID 11076394, 11076396, 14579113. Closed in the default model.
- glutathionyl-leukotriene C4 [cytosol] + HCO3- [cytosol] + sulfochenodeoxycholate [extracellular] -> glutathionyl-leukotriene C4 [extracellular] + HCO3- [extracellular] + sulfochenodeoxycholate [cytosol]. MAR06092, encoded by SLCO1A2 and SLCO1B3. PMID 11076394, 11076396, 14579113. Closed in the default model.
- ATP [cytosol] + H2O [cytosol] + sulfochenodeoxycholate [cytosol] -> ADP [cytosol] + H+ [cytosol] + Pi [cytosol] + sulfochenodeoxycholate [extracellular]. Transport of Bile Acid, Sulfochenodeoxycholate, Active Transport, encoded by ABCC2 or ABCC3 or ABCG2 or ABCC4. PMID 19498215. Closed in the default model.
- 2 Na+ [extracellular] + sulfochenodeoxycholate [extracellular] -> 2 Na+ [cytosol] + sulfochenodeoxycholate [cytosol]. MAR05439, encoded by SLC10A1 or SLC10A2. PMID 11076396, 11819755, 17404808, 6384004. Closed in the default model.
- HCO3- [cytosol] + S-glutathionyl-ethacrynic acid [cytosol] + sulfochenodeoxycholate [extracellular] -> HCO3- [extracellular] + S-glutathionyl-ethacrynic acid [extracellular] + sulfochenodeoxycholate [cytosol]. MAR06094, encoded by SLCO1A2 and SLCO1B3. PMID 11076394, 11076396, 14579113. Closed in the default model.
- HCO3- [cytosol] + sulfochenodeoxycholate [extracellular] -> HCO3- [extracellular] + sulfochenodeoxycholate [cytosol]. Chenodeoxycholic acid 3-sulfate transport via bicarbonate countertransport, encoded by SLCO1B3 or SLCO1B1. PMID 19131563. Closed in the default model.
- HCO3- [cytosol] + thyroxine [extracellular] -> HCO3- [extracellular] + thyroxine [cytosol]. MAR06096, encoded by SLCO1A2 or SLCO4A1 or SLCO1B1 or SLCO1C1. Closed in the default model.
- thyroxine [cytosol] -> thyroxine [extracellular]. MAR06055, encoded by SLCO4A1 or SLCO1B1 or SLCO1C1 or SLC16A2 or SLCO3A1. PMID 12883891, 12856180, 11023036, 1554704, 18021224, 4553030, 793184, 8725559, 8781017, 12739169. Closed in the default model.
- glutathionyl-leukotriene C4 [cytosol] + HCO3- [cytosol] + thyroxine [extracellular] -> glutathionyl-leukotriene C4 [extracellular] + HCO3- [extracellular] + thyroxine [cytosol]. MAR06111, encoded by SLCO1A2 and SLCO1B3. PMID 14579113, 11076396. Closed in the default model.
- HCO3- [cytosol] + S-glutathionyl-2-4-dinitrobenzene [cytosol] + thyroxine [extracellular] -> HCO3- [extracellular] + S-glutathionyl-2-4-dinitrobenzene [extracellular] + thyroxine [cytosol]. MAR06112, encoded by SLCO1A2 and SLCO1B3. PMID 14579113, 11076396. Closed in the default model.
- HCO3- [cytosol] + S-glutathionyl-ethacrynic acid [cytosol] + thyroxine [extracellular] -> HCO3- [extracellular] + S-glutathionyl-ethacrynic acid [extracellular] + thyroxine [cytosol]. MAR06113, encoded by SLCO1A2 and SLCO1B3. PMID 14579113, 11076396. Closed in the default model.
- HCO3- [cytosol] + triiodothyronine [extracellular] -> HCO3- [extracellular] + triiodothyronine [cytosol]. MAR06098, encoded by SLCO1A2 or SLCO4A1 or SLCO1B3 or SLCO1B1 or SLCO1C1. Closed in the default model.
- triiodothyronine [cytosol] -> triiodothyronine [extracellular]. MAR06056, encoded by SLC16A2. PMID 12883891, 12856180, 11023036, 1554704, 18021224, 4553030, 793184, 8725559, 8781017, 12739169. Closed in the default model.
- GSH [cytosol] + HCO3- [cytosol] + triiodothyronine [extracellular] -> GSH [extracellular] + HCO3- [extracellular] + triiodothyronine [cytosol]. MAR06099, encoded by SLCO1A2 and SLCO1B3. PMID 11076394, 11076396, 14579113. Closed in the default model.
- triiodothyronine [cytosol] -> triiodothyronine [endoplasmic reticulum]. MAR06797, no gene assigned. Closed in the default model.
- HCO3- [cytosol] + S-glutathionyl-2-4-dinitrobenzene [cytosol] + triiodothyronine [extracellular] -> HCO3- [extracellular] + S-glutathionyl-2-4-dinitrobenzene [extracellular] + triiodothyronine [cytosol]. MAR06115, encoded by SLCO1A2 and SLCO1B3. PMID 14579113, 11076396. Closed in the default model.
- HCO3- [cytosol] + S-glutathionyl-ethacrynic acid [cytosol] + triiodothyronine [extracellular] -> HCO3- [extracellular] + S-glutathionyl-ethacrynic acid [extracellular] + triiodothyronine [cytosol]. MAR06116, encoded by SLCO1A2 and SLCO1B3. PMID 14579113, 11076396. Closed in the default model.
- GSH [cytosol] + HCO3- [cytosol] + reverse triiodthyronine [extracellular] -> GSH [extracellular] + HCO3- [extracellular] + reverse triiodthyronine [cytosol]. MAR06100, encoded by SLCO1A2 and SLCO1B3. PMID 11076394, 11076396, 14579113. Closed in the default model.
- reverse triiodthyronine [cytosol] <-> reverse triiodthyronine [extracellular]. MAR06257, encoded by SLCO4A1 or SLCO1B1 or SLCO1C1. PMID 12883891, 12856180, 11023036, 1554704, 18021224, 4553030, 793184, 8725559, 8781017, 12739169.
- glutathionyl-leukotriene C4 [cytosol] + HCO3- [cytosol] + reverse triiodthyronine [extracellular] -> glutathionyl-leukotriene C4 [extracellular] + HCO3- [extracellular] + reverse triiodthyronine [cytosol]. MAR06117, encoded by SLCO1A2 and SLCO1B3. PMID 14579113, 11076396. Closed in the default model.
- HCO3- [cytosol] + reverse triiodthyronine [extracellular] + S-glutathionyl-2-4-dinitrobenzene [cytosol] -> HCO3- [extracellular] + reverse triiodthyronine [cytosol] + S-glutathionyl-2-4-dinitrobenzene [extracellular]. MAR06118, encoded by SLCO1A2 and SLCO1B3. PMID 14579113, 11076396. Closed in the default model.
- HCO3- [cytosol] + reverse triiodthyronine [extracellular] + S-glutathionyl-ethacrynic acid [cytosol] -> HCO3- [extracellular] + reverse triiodthyronine [cytosol] + S-glutathionyl-ethacrynic acid [extracellular]. MAR06119, encoded by SLCO1A2 and SLCO1B3. PMID 14579113, 11076396. Closed in the default model.
- HCO3- [cytosol] + prostaglandin E2 [extracellular] -> HCO3- [extracellular] + prostaglandin E2 [cytosol]. MAR06101, encoded by SLCO1A2 or SLCO4A1 or SLCO2A1 or SLCO3A1. Closed in the default model.
- ATP [cytosol] + H2O [cytosol] + prostaglandin E2 [cytosol] -> ADP [cytosol] + H+ [cytosol] + Pi [cytosol] + prostaglandin E2 [extracellular]. MAR08935, encoded by ABCC4.
- GSH [cytosol] + HCO3- [cytosol] + prostaglandin E2 [extracellular] -> GSH [extracellular] + HCO3- [extracellular] + prostaglandin E2 [cytosol]. MAR06102, encoded by SLCO1A2 and SLCO1B3. PMID 11076394, 11076396, 14579113. Closed in the default model.
- prostaglandin E2 [endoplasmic reticulum] <-> prostaglandin E2 [cytosol]. Transport of Prostaglandin E2, Endoplasmatic Reticulum (EC 6.2.1.2), no gene assigned.
- glutathionyl-leukotriene C4 [cytosol] + HCO3- [cytosol] + prostaglandin E2 [extracellular] -> glutathionyl-leukotriene C4 [extracellular] + HCO3- [extracellular] + prostaglandin E2 [cytosol]. MAR06120, encoded by SLCO1A2 and SLCO1B3. PMID 14579113, 11076396. Closed in the default model.
- HCO3- [cytosol] + prostaglandin E2 [extracellular] + S-glutathionyl-2-4-dinitrobenzene [cytosol] -> HCO3- [extracellular] + prostaglandin E2 [cytosol] + S-glutathionyl-2-4-dinitrobenzene [extracellular]. MAR06121, encoded by SLCO1A2 and SLCO1B3. PMID 14579113, 11076396. Closed in the default model.
- HCO3- [cytosol] + prostaglandin E2 [extracellular] + S-glutathionyl-ethacrynic acid [cytosol] -> HCO3- [extracellular] + prostaglandin E2 [cytosol] + S-glutathionyl-ethacrynic acid [extracellular]. MAR06122, encoded by SLCO1A2 and SLCO1B3. PMID 14579113, 11076396. Closed in the default model.
- prostaglandin E2 [extracellular] -> prostaglandin E2 [cytosol]. MAR06246, encoded by SLC22A2 or SLC22A3 or SLCO2A1 or SLC22A1 or SLCO3A1. PMID 12883891, 12856180, 11023036, 1554704, 18021224, 4553030, 793184, 8725559, 8781017, 12739169. Closed in the default model.
- GSH [cytosol] + HCO3- [cytosol] + leukotriene C4 [extracellular] -> GSH [extracellular] + HCO3- [extracellular] + leukotriene C4 [cytosol]. MAR06103, encoded by SLCO1B1. PMID 11076394, 11076396, 14579113. Closed in the default model.
- leukotriene C4 [cytosol] -> leukotriene C4 [extracellular]. MAR01082, encoded by ABCC1. PMID 2753893, 10064732.
- glutathionyl-leukotriene C4 [cytosol] + HCO3- [cytosol] + leukotriene C4 [extracellular] -> glutathionyl-leukotriene C4 [extracellular] + HCO3- [extracellular] + leukotriene C4 [cytosol]. MAR06126, encoded by SLCO1B1. PMID 14579113, 11076396. Closed in the default model.
- HCO3- [cytosol] + leukotriene C4 [extracellular] + S-glutathionyl-2-4-dinitrobenzene [cytosol] -> HCO3- [extracellular] + leukotriene C4 [cytosol] + S-glutathionyl-2-4-dinitrobenzene [extracellular]. MAR06127, encoded by SLCO1B1. PMID 14579113, 11076396. Closed in the default model.
- HCO3- [cytosol] + leukotriene C4 [extracellular] + S-glutathionyl-ethacrynic acid [cytosol] -> HCO3- [extracellular] + leukotriene C4 [cytosol] + S-glutathionyl-ethacrynic acid [extracellular]. MAR06128, encoded by SLCO1B1. PMID 14579113, 11076396. Closed in the default model.
- HCO3- [cytosol] + leukotriene C4 [extracellular] -> HCO3- [extracellular] + leukotriene C4 [cytosol]. MAR08551, encoded by SLCO1B3 or SLCO1B1. Closed in the default model.
- ATP [cytosol] + H2O [cytosol] + leukotriene C4 [extracellular] -> ADP [cytosol] + H+ [cytosol] + leukotriene C4 [cytosol] + Pi [cytosol]. Leukotriene Transport by ABCa8, encoded by ABCA8.
- bilirubin-bisglucuronoside [extracellular] + GSH [cytosol] + HCO3- [cytosol] -> bilirubin-bisglucuronoside [cytosol] + GSH [extracellular] + HCO3- [extracellular]. MAR06104, encoded by SLCO1B1. PMID 11076394, 11076396, 14579113. Closed in the default model.
- bilirubin-bisglucuronoside [cytosol] <-> bilirubin-bisglucuronoside [extracellular]. MAR06250, encoded by SLC22A10. PMID 12883891, 12856180, 11023036, 1554704, 18021224, 4553030, 793184, 8725559, 8781017, 12739169.
- bilirubin-bisglucuronoside [extracellular] + glutathionyl-leukotriene C4 [cytosol] + HCO3- [cytosol] -> bilirubin-bisglucuronoside [cytosol] + glutathionyl-leukotriene C4 [extracellular] + HCO3- [extracellular]. MAR06136, encoded by SLCO1B1. PMID 14579113, 11076396. Closed in the default model.
- bilirubin-bisglucuronoside [cytosol] <-> bilirubin-bisglucuronoside [endoplasmic reticulum]. Glucuronidated Compound Transport, no gene assigned.
- ATP [endoplasmic reticulum] + bilirubin-bisglucuronoside [endoplasmic reticulum] + H2O [endoplasmic reticulum] -> ADP [endoplasmic reticulum] + bilirubin-bisglucuronoside [extracellular] + H+ [endoplasmic reticulum] + Pi [endoplasmic reticulum]. MAR01895, encoded by ABCC2 or ABCC1 or ABCC3. PMID 16983557, 16847695. Closed in the default model.
- bilirubin-bisglucuronoside [extracellular] + HCO3- [cytosol] + S-glutathionyl-2-4-dinitrobenzene [cytosol] -> bilirubin-bisglucuronoside [cytosol] + HCO3- [extracellular] + S-glutathionyl-2-4-dinitrobenzene [extracellular]. MAR06137, encoded by SLCO1B1. PMID 14579113, 11076396. Closed in the default model.
- bilirubin-bisglucuronoside [extracellular] + HCO3- [cytosol] + S-glutathionyl-ethacrynic acid [cytosol] -> bilirubin-bisglucuronoside [cytosol] + HCO3- [extracellular] + S-glutathionyl-ethacrynic acid [extracellular]. MAR06138, encoded by SLCO1B1. PMID 14579113, 11076396. Closed in the default model.
- bilirubin-bisglucuronoside [extracellular] + HCO3- [cytosol] -> bilirubin-bisglucuronoside [cytosol] + HCO3- [extracellular]. MAR08631, encoded by SLCO1B1. Closed in the default model.
- GSH [cytosol] + HCO3- [cytosol] + thromboxane B2 [extracellular] -> GSH [extracellular] + HCO3- [extracellular] + thromboxane B2 [cytosol]. MAR06105, encoded by SLCO1B1. PMID 11076394, 11076396, 14579113. Closed in the default model.
- thromboxane B2 [cytosol] <-> thromboxane B2 [extracellular]. MAR06253, encoded by SLC22A10. PMID 12883891, 12856180, 11023036, 1554704, 18021224, 4553030, 793184, 8725559, 8781017, 12739169.
- glutathionyl-leukotriene C4 [cytosol] + HCO3- [cytosol] + thromboxane B2 [extracellular] -> glutathionyl-leukotriene C4 [extracellular] + HCO3- [extracellular] + thromboxane B2 [cytosol]. MAR06145, encoded by SLCO1B1. PMID 14579113, 11076396. Closed in the default model.
- thromboxane B2 [cytosol] -> thromboxane B2 [endoplasmic reticulum]. Transport of Thromboxane B2, no gene assigned. Closed in the default model.
- ATP [cytosol] + H2O [cytosol] + thromboxane B2 [cytosol] -> ADP [cytosol] + H+ [cytosol] + Pi [cytosol] + thromboxane B2 [extracellular]. Transport of Thromboxane B2, no gene assigned. PMID 15070098. Closed in the default model.
- HCO3- [cytosol] + S-glutathionyl-2-4-dinitrobenzene [cytosol] + thromboxane B2 [extracellular] -> HCO3- [extracellular] + S-glutathionyl-2-4-dinitrobenzene [extracellular] + thromboxane B2 [cytosol]. MAR06146, encoded by SLCO1B1. PMID 14579113, 11076396. Closed in the default model.
- HCO3- [cytosol] + S-glutathionyl-ethacrynic acid [cytosol] + thromboxane B2 [extracellular] -> HCO3- [extracellular] + S-glutathionyl-ethacrynic acid [extracellular] + thromboxane B2 [cytosol]. MAR06147, encoded by SLCO1B1. PMID 14579113, 11076396. Closed in the default model.
- GSH [cytosol] + HCO3- [cytosol] + leukotriene E4 [extracellular] -> GSH [extracellular] + HCO3- [extracellular] + leukotriene E4 [cytosol]. MAR06106, encoded by SLCO1B1. PMID 11076394, 11076396, 14579113. Closed in the default model.
- leukotriene E4 [cytosol] <-> leukotriene E4 [extracellular]. MAR01086, encoded by SLC22A10. PMID 12883891, 12856180, 11023036, 1554704, 18021224, 4553030, 793184, 8725559, 8781017, 12739169.
- glutathionyl-leukotriene C4 [cytosol] + HCO3- [cytosol] + leukotriene E4 [extracellular] -> glutathionyl-leukotriene C4 [extracellular] + HCO3- [extracellular] + leukotriene E4 [cytosol]. MAR06154, encoded by SLCO1B1. PMID 14579113, 11076396. Closed in the default model.
- leukotriene E4 [cytosol] -> leukotriene E4 [peroxisome]. MAR01286, no gene assigned.
- leukotriene E4 [cytosol] <-> leukotriene E4 [nucleus]. MAR01089, no gene assigned.
- HCO3- [cytosol] + leukotriene E4 [extracellular] + S-glutathionyl-2-4-dinitrobenzene [cytosol] -> HCO3- [extracellular] + leukotriene E4 [cytosol] + S-glutathionyl-2-4-dinitrobenzene [extracellular]. MAR06155, encoded by SLCO1B1. PMID 14579113, 11076396. Closed in the default model.
- HCO3- [cytosol] + leukotriene E4 [extracellular] + S-glutathionyl-ethacrynic acid [cytosol] -> HCO3- [extracellular] + leukotriene E4 [cytosol] + S-glutathionyl-ethacrynic acid [extracellular]. MAR06156, encoded by SLCO1B1. PMID 14579113, 11076396. Closed in the default model.
- serotonin [cytosol] -> serotonin [extracellular]. MAR06243, encoded by SLC22A2 or SLC22A3 or SLC29A4 or SLC22A1. PMID 12883891. Closed in the default model.
- 2 K+ [cytosol] + 2 Na+ [extracellular] + serotonin [extracellular] -> 2 K+ [extracellular] + 2 Na+ [cytosol] + serotonin [cytosol]. MAR06244, encoded by SLC6A4. Closed in the default model.
- Na+ [extracellular] + serotonin [extracellular] -> Na+ [cytosol] + serotonin [cytosol]. MAR09612, no gene assigned. Closed in the default model.
- H+ [extracellular] + serotonin [extracellular] -> H+ [cytosol] + serotonin [cytosol]. Serotonin Transport by Ent4, encoded by SLC29A4. Closed in the default model.
- noradrenaline [cytosol] -> noradrenaline [extracellular]. MAR06241, encoded by SLC22A2 or SLC22A3 or SLC29A4 or SLC22A1. PMID 12883891. Closed in the default model.
- GSH [cytosol] + HCO3- [cytosol] + noradrenaline [extracellular] -> GSH [extracellular] + HCO3- [extracellular] + noradrenaline [cytosol]. MAR06214, encoded by SLCO1A2 and SLCO1B3. PMID 14579113. Closed in the default model.
- 2 ATP [cytosol] + 2 H2O [cytosol] + 3 noradrenaline [cytosol] -> 2 ADP [cytosol] + 2 H+ [cytosol] + 3 noradrenaline [extracellular] + 2 Pi [cytosol]. MAR07637, encoded by SLC18A1 or SLC18A2.
- 2 Na+ [extracellular] + noradrenaline [extracellular] -> 2 Na+ [cytosol] + noradrenaline [cytosol]. MAR06242, encoded by SLC6A2 or SLC6A3. Closed in the default model.
- ATP [cytosol] + H2O [cytosol] + noradrenaline [cytosol] -> ADP [cytosol] + H+ [cytosol] + noradrenaline [extracellular] + Pi [cytosol]. Secretion of Noradrenaline  via Secretory Vesicle (ATP Driven) (EC 2.7.7.18), encoded by SLC18A1 or SLC18A2. PMID 12827358, 15383652. Closed in the default model.
- Na+ [extracellular] + noradrenaline [extracellular] -> Na+ [cytosol] + noradrenaline [cytosol]. MAR09615, encoded by SLC6A2 or SLC6A3. Closed in the default model.
- prostaglandin F1alpha [cytosol] -> prostaglandin F1alpha [extracellular]. MAR06270, encoded by SLC22A10. PMID 12883891, 12856180, 11023036, 1554704, 18021224, 4553030, 793184, 8725559, 8781017, 12739169. Closed in the default model.
- glutathionyl-leukotriene C4 [cytosol] + HCO3- [cytosol] + prostaglandin F1alpha [extracellular] -> glutathionyl-leukotriene C4 [extracellular] + HCO3- [extracellular] + prostaglandin F1alpha [cytosol]. MAR06196, encoded by SLCO1B1. PMID 14579113, 11076396. Closed in the default model.
- HCO3- [cytosol] + prostaglandin F1alpha [extracellular] + S-glutathionyl-2-4-dinitrobenzene [cytosol] -> HCO3- [extracellular] + prostaglandin F1alpha [cytosol] + S-glutathionyl-2-4-dinitrobenzene [extracellular]. MAR06197, encoded by SLCO1B1. PMID 14579113, 11076396. Closed in the default model.
- HCO3- [cytosol] + prostaglandin F1alpha [extracellular] + S-glutathionyl-ethacrynic acid [cytosol] -> HCO3- [extracellular] + prostaglandin F1alpha [cytosol] + S-glutathionyl-ethacrynic acid [extracellular]. MAR06198, encoded by SLCO1B1. PMID 14579113, 11076396. Closed in the default model.
- prostaglandin D2 [cytosol] <-> prostaglandin D2 [endoplasmic reticulum]. MAR01331, no gene assigned.
- prostaglandin B2 [cytosol] -> prostaglandin B2 [extracellular]. MAR06262, encoded by SLC22A10. PMID 12883891, 12856180, 11023036, 1554704, 18021224, 4553030, 793184, 8725559, 8781017, 12739169. Closed in the default model.
- glutathionyl-leukotriene C4 [cytosol] + HCO3- [cytosol] + prostaglandin B2 [extracellular] -> glutathionyl-leukotriene C4 [extracellular] + HCO3- [extracellular] + prostaglandin B2 [cytosol]. MAR06172, encoded by SLCO1B1. PMID 14579113, 11076396. Closed in the default model.
- HCO3- [cytosol] + prostaglandin B2 [extracellular] + S-glutathionyl-2-4-dinitrobenzene [cytosol] -> HCO3- [extracellular] + prostaglandin B2 [cytosol] + S-glutathionyl-2-4-dinitrobenzene [extracellular]. MAR06173, encoded by SLCO1B1. PMID 14579113, 11076396. Closed in the default model.
- HCO3- [cytosol] + prostaglandin B2 [extracellular] + S-glutathionyl-ethacrynic acid [cytosol] -> HCO3- [extracellular] + prostaglandin B2 [cytosol] + S-glutathionyl-ethacrynic acid [extracellular]. MAR06174, encoded by SLCO1B1. PMID 14579113, 11076396. Closed in the default model.
- leukotriene F4 [cytosol] -> leukotriene F4 [extracellular]. MAR06256, encoded by SLC22A10. PMID 12883891, 12856180, 11023036, 1554704, 18021224, 4553030, 793184, 8725559, 8781017, 12739169. Closed in the default model.
- glutathionyl-leukotriene C4 [cytosol] + HCO3- [cytosol] + leukotriene F4 [extracellular] -> glutathionyl-leukotriene C4 [extracellular] + HCO3- [extracellular] + leukotriene F4 [cytosol]. MAR06157, encoded by SLCO1B1. PMID 14579113, 11076396. Closed in the default model.
- HCO3- [cytosol] + leukotriene F4 [extracellular] + S-glutathionyl-2-4-dinitrobenzene [cytosol] -> HCO3- [extracellular] + leukotriene F4 [cytosol] + S-glutathionyl-2-4-dinitrobenzene [extracellular]. MAR06158, encoded by SLCO1B1. PMID 14579113, 11076396. Closed in the default model.
- HCO3- [cytosol] + leukotriene F4 [extracellular] + S-glutathionyl-ethacrynic acid [cytosol] -> HCO3- [extracellular] + leukotriene F4 [cytosol] + S-glutathionyl-ethacrynic acid [extracellular]. MAR06159, encoded by SLCO1B1. PMID 14579113, 11076396. Closed in the default model.
- Pi [mitochondria] + succinate [cytosol] -> Pi [cytosol] + succinate [mitochondria]. MAR04862, encoded by SLC25A10. PMID 14598172, 10585886, 4424886, 4441366, 5099217, 8329439.
- succinate [cytosol] <-> succinate [peroxisome]. MAR06987, no gene assigned.
- AKG [cytosol] + 4-hydroxy-2-quinolinecarboxylic acid [extracellular] -> 4-hydroxy-2-quinolinecarboxylic acid [cytosol] + AKG [extracellular]. Transport of Kynurenic Acid, encoded by SLC22A8 or SLC22A6. Closed in the default model.
- 4-hydroxy-2-quinolinecarboxylic acid [extracellular] <-> 4-hydroxy-2-quinolinecarboxylic acid [cytosol]. Transport of Kynurenic Acid, no gene assigned.
- L-2-aminoadipate [extracellular] <-> L-2-aminoadipate [cytosol]. Transport of L-2-Aminoadipate, no gene assigned.
- ATP [cytosol] + GSH [cytosol] + H2O [cytosol] -> ADP [cytosol] + GSH [extracellular] + H+ [cytosol] + Pi [cytosol]. MAR05442, encoded by ABCC5.
- bilirubin-monoglucuronoside [extracellular] + GSH [cytosol] + HCO3- [cytosol] -> bilirubin-monoglucuronoside [cytosol] + GSH [extracellular] + HCO3- [extracellular]. MAR06107, encoded by SLCO1B1. PMID 11076394, 11076396, 14579113. Closed in the default model.
- bilirubin-monoglucuronoside [cytosol] <-> bilirubin-monoglucuronoside [extracellular]. MAR06258, encoded by SLC22A10. PMID 12883891, 12856180, 11023036, 1554704, 18021224, 4553030, 793184, 8725559, 8781017, 12739169.
- bilirubin-monoglucuronoside [extracellular] + glutathionyl-leukotriene C4 [cytosol] + HCO3- [cytosol] -> bilirubin-monoglucuronoside [cytosol] + glutathionyl-leukotriene C4 [extracellular] + HCO3- [extracellular]. MAR06160, encoded by SLCO1B1. PMID 14579113, 11076396. Closed in the default model.
- ATP [cytosol] + bilirubin-monoglucuronoside [cytosol] + H2O [cytosol] -> ADP [cytosol] + bilirubin-monoglucuronoside [extracellular] + H+ [cytosol] + Pi [cytosol]. MAR08633, encoded by ABCC1.
- bilirubin-monoglucuronoside [extracellular] + HCO3- [cytosol] + S-glutathionyl-2-4-dinitrobenzene [cytosol] -> bilirubin-monoglucuronoside [cytosol] + HCO3- [extracellular] + S-glutathionyl-2-4-dinitrobenzene [extracellular]. MAR06161, encoded by SLCO1B1. PMID 14579113, 11076396. Closed in the default model.
- bilirubin-monoglucuronoside [cytosol] -> bilirubin-monoglucuronoside [endoplasmic reticulum]. Glucuronidated Compound Transport, no gene assigned. Closed in the default model.
- ATP [endoplasmic reticulum] + bilirubin-monoglucuronoside [endoplasmic reticulum] + H2O [endoplasmic reticulum] -> ADP [endoplasmic reticulum] + bilirubin-monoglucuronoside [extracellular] + H+ [endoplasmic reticulum] + Pi [endoplasmic reticulum]. MAR01897, encoded by ABCC2 or ABCC1. PMID 16983557, 16847695. Closed in the default model.
- bilirubin-monoglucuronoside [extracellular] + HCO3- [cytosol] + S-glutathionyl-ethacrynic acid [cytosol] -> bilirubin-monoglucuronoside [cytosol] + HCO3- [extracellular] + S-glutathionyl-ethacrynic acid [extracellular]. MAR06162, encoded by SLCO1B1. PMID 14579113, 11076396. Closed in the default model.
- bilirubin-monoglucuronoside [extracellular] + HCO3- [cytosol] -> bilirubin-monoglucuronoside [cytosol] + HCO3- [extracellular]. MAR08632, encoded by SLCO1B3 or SLCO1B1. Closed in the default model.
- GSH [cytosol] + HCO3- [cytosol] + leukotriene A4 [extracellular] -> GSH [extracellular] + HCO3- [extracellular] + leukotriene A4 [cytosol]. MAR06221, encoded by SLCO2A1. PMID 11076394, 11076396, 14579113. Closed in the default model.
- leukotriene A4 [cytosol] -> leukotriene A4 [extracellular]. MAR06254, encoded by SLC22A10. PMID 12883891, 12856180, 11023036, 1554704, 18021224, 4553030, 793184, 8725559, 8781017, 12739169. Closed in the default model.
- glutathionyl-leukotriene C4 [cytosol] + HCO3- [cytosol] + leukotriene A4 [extracellular] -> glutathionyl-leukotriene C4 [extracellular] + HCO3- [extracellular] + leukotriene A4 [cytosol]. MAR06148, encoded by SLCO1B1. PMID 14579113, 11076396. Closed in the default model.
- leukotriene A4 [cytosol] -> leukotriene A4 [nucleus]. MAR01094, no gene assigned. Closed in the default model.
- leukotriene A4 [cytosol] <-> leukotriene A4 [endoplasmic reticulum]. MAR08914, no gene assigned.
- HCO3- [cytosol] + leukotriene A4 [extracellular] + S-glutathionyl-2-4-dinitrobenzene [cytosol] -> HCO3- [extracellular] + leukotriene A4 [cytosol] + S-glutathionyl-2-4-dinitrobenzene [extracellular]. MAR06149, encoded by SLCO1B1. PMID 14579113, 11076396. Closed in the default model.
- HCO3- [cytosol] + leukotriene A4 [extracellular] + S-glutathionyl-ethacrynic acid [cytosol] -> HCO3- [extracellular] + leukotriene A4 [cytosol] + S-glutathionyl-ethacrynic acid [extracellular]. MAR06150, encoded by SLCO1B1. PMID 14579113, 11076396. Closed in the default model.
- GSH [cytosol] + HCO3- [cytosol] + leukotriene B4 [extracellular] -> GSH [extracellular] + HCO3- [extracellular] + leukotriene B4 [cytosol]. MAR06222, encoded by SLCO2A1. PMID 11076394, 11076396, 14579113. Closed in the default model.
- leukotriene B4 [cytosol] <-> leukotriene B4 [extracellular]. MAR06255, encoded by SLC22A10. PMID 12883891, 12856180, 11023036, 1554704, 18021224, 4553030, 793184, 8725559, 8781017, 12739169.
- glutathionyl-leukotriene C4 [cytosol] + HCO3- [cytosol] + leukotriene B4 [extracellular] -> glutathionyl-leukotriene C4 [extracellular] + HCO3- [extracellular] + leukotriene B4 [cytosol]. MAR06151, encoded by SLCO1B1. PMID 14579113, 11076396. Closed in the default model.
- leukotriene B4 [cytosol] <-> leukotriene B4 [peroxisome]. MAR01104, no gene assigned.
- leukotriene B4 [cytosol] <-> leukotriene B4 [endoplasmic reticulum]. MAR08915, no gene assigned.
- HCO3- [cytosol] + leukotriene B4 [extracellular] + S-glutathionyl-2-4-dinitrobenzene [cytosol] -> HCO3- [extracellular] + leukotriene B4 [cytosol] + S-glutathionyl-2-4-dinitrobenzene [extracellular]. MAR06152, encoded by SLCO1B1. PMID 14579113, 11076396. Closed in the default model.
- HCO3- [cytosol] + leukotriene B4 [extracellular] + S-glutathionyl-ethacrynic acid [cytosol] -> HCO3- [extracellular] + leukotriene B4 [cytosol] + S-glutathionyl-ethacrynic acid [extracellular]. MAR06153, encoded by SLCO1B1. PMID 14579113, 11076396. Closed in the default model.
- GSH [cytosol] + HCO3- [cytosol] + prostaglandin A1 [extracellular] -> GSH [extracellular] + HCO3- [extracellular] + prostaglandin A1 [cytosol]. MAR06224, encoded by SLCO2A1. PMID 11076394, 11076396, 14579113. Closed in the default model.
- prostaglandin A1 [cytosol] <-> prostaglandin A1 [extracellular]. MAR06259, encoded by SLC22A10. PMID 12883891, 12856180, 11023036, 1554704, 18021224, 4553030, 793184, 8725559, 8781017, 12739169.
- glutathionyl-leukotriene C4 [cytosol] + HCO3- [cytosol] + prostaglandin A1 [extracellular] -> glutathionyl-leukotriene C4 [extracellular] + HCO3- [extracellular] + prostaglandin A1 [cytosol]. MAR06163, encoded by SLCO1B1. PMID 14579113, 11076396. Closed in the default model.
- HCO3- [cytosol] + prostaglandin A1 [extracellular] + S-glutathionyl-2-4-dinitrobenzene [cytosol] -> HCO3- [extracellular] + prostaglandin A1 [cytosol] + S-glutathionyl-2-4-dinitrobenzene [extracellular]. MAR06164, encoded by SLCO1B1. PMID 14579113, 11076396. Closed in the default model.
- HCO3- [cytosol] + prostaglandin A1 [extracellular] + S-glutathionyl-ethacrynic acid [cytosol] -> HCO3- [extracellular] + prostaglandin A1 [cytosol] + S-glutathionyl-ethacrynic acid [extracellular]. MAR06165, encoded by SLCO1B1. PMID 14579113, 11076396. Closed in the default model.
- GSH [cytosol] + HCO3- [cytosol] + prostaglandin A2 [extracellular] -> GSH [extracellular] + HCO3- [extracellular] + prostaglandin A2 [cytosol]. MAR06225, encoded by SLCO2A1. PMID 11076394, 11076396, 14579113. Closed in the default model.
- prostaglandin A2 [cytosol] -> prostaglandin A2 [extracellular]. MAR06260, no gene assigned. PMID 12883891, 12856180, 11023036, 1554704, 18021224, 4553030, 793184, 8725559, 8781017, 12739169. Closed in the default model.
- glutathionyl-leukotriene C4 [cytosol] + HCO3- [cytosol] + prostaglandin A2 [extracellular] -> glutathionyl-leukotriene C4 [extracellular] + HCO3- [extracellular] + prostaglandin A2 [cytosol]. MAR06166, encoded by SLCO1B1. PMID 14579113, 11076396. Closed in the default model.
- L-lactate [extracellular] + prostaglandin A2 [cytosol] <-> L-lactate [cytosol] + prostaglandin A2 [extracellular]. Transport of Prostaglandin A2, Lactate Antiport, no gene assigned. PMID 11997326.
- L-lactate [cytosol] + pyruvate [extracellular] -> L-lactate [extracellular] + pyruvate [cytosol]. MAR06018, encoded by SLC16A8 or SLC16A6 or SLC16A7 or SLC16A3 or SLC16A1 or SLC16A4 or SLC16A5. PMID 12739169. Closed in the default model.
- H+ [extracellular] + L-lactate [extracellular] -> H+ [cytosol] + L-lactate [cytosol]. MAR05998, encoded by SLC16A8 or SLC16A6 or SLC16A7 or SLC16A3 or SLC16A1 or SLC16A4 or SLC16A5. PMID 12739169, 18305372. Closed in the default model.